One subsystem of Path2Models BMID000000141848, a genome-scale metabolic model of Jannaschia sp. (strain CCS1): 1 reaction and 2 genes.
The model assigns no subsystems; reactions are grouped by the KEGG pathway of their KEGG reaction, so a group may be only a fragment of its pathway. Arrows are two-way because the pipeline did not curate directions.

reaction | equation | compartment | EC | gene rule | PMID
3-beta-hydroxysteroid dehydrogenase | H(+) + NADH(2-) + campest-4-en-3-one ⇌ campest-4-en-3beta-ol + NAD(+) | intracellular | 1.1.1.-, 1.1.1.145 | MetaCyc_GI1R_248_MONOMER or MetaCyc_GI1R_3535_MONOMER | -

Subsystem: Brassinosteroid biosynthesis